169435.91 (emmamglass/ProbioticsAndWomensHealth): Riboflavin metabolism
Organism: Anaerotruncus colihominis
4 reactions and 9 genes.
The model file names no subsystems; reactions are grouped by the subsystem or pathway that their identifiers have in BiGG, VMH, KEGG or MetaCyc, so a group may be only a fragment of its pathway.
Gene identifiers with a prefix, such as eae:EAE_14810, appear to be sequence matches in KEGG and can belong to other species.

- 5-Amino-6--5-phosphoribitylaminouracil + H2O → 4--1-D-Ribitylamino-5-aminouracil + Phosphate in the cytosol. 5-amino-6-(5-phosphoribitylamino)uracil phosphatase (EC 3.1.3.-, 3.1.3.104), encoded by eae:EAE_14810 or cia:BEN51_10195 or bpu:BPUM_0378 or bha:BH0497 or tti:THITH_12060 or erm:EYR00_04730.
- Riboflavin + ATP ⇌ ADP + FMN in the cytosol. ATP:riboflavin 5'-phosphotransferase (EC 2.7.1.26), encoded by sbr:SY1_23010 or ruk:A4V00_09855 or clo:HMPREF0868_0253.
- ATP + FMN → PPi + FAD in the cytosol. ATP:FMN adenylyltransferase (EC 2.7.7.2), encoded by sbr:SY1_23010 or ruk:A4V00_09855 or clo:HMPREF0868_0253.
- H2O + FMN → Phosphate + H+ + Riboflavin in the cytosol. Fmn Hydrolase (EC 3.1.3.-, 3.1.3.102, 3.1.3.2), encoded by eae:EAE_14810 or tti:THITH_12060 or erm:EYR00_04730.

Genes: sbr:SY1_23010, ruk:A4V00_09855, clo:HMPREF0868_0253, eae:EAE_14810, cia:BEN51_10195, bpu:BPUM_0378, bha:BH0497, tti:THITH_12060, erm:EYR00_04730